One subsystem of Gut microbiome atlas model msp_0168, a genome-scale metabolic model of Firmicutes bacterium CAG:194 (metagenomic species pangenome msp_0168): 13 reactions.
The model file names no subsystems; reactions are grouped by the subsystem or pathway that their identifiers have in BiGG, VMH, KEGG or MetaCyc, so a group may be only a fragment of its pathway.

reaction | equation | compartment | EC | gene rule | PMID
ATP:pyruvate,orthophosphate phosphotransferase | PPi + AMP + Phosphoenolpyruvate -> ATP + Phosphate + Pyruvate + H+ | cytosol | 2.7.9.1 | - | -
Acetyl-CoA:formate C-acetyltransferase | CoA + Pyruvate -> Acetyl-CoA + Formate | cytosol | 2.3.1.54 | - | -
Acetyl-CoA hydrolase | H2O + Acetyl-CoA -> CoA + Acetate + H+ | cytosol | 3.1.2.1 | - | -
(S)-Malate:NADP+ oxidoreductase(oxaloacetate-decarboxylating) | NAD + L-Malate <-> NADH + CO2 + Pyruvate | cytosol | 1.1.1.38, 1.1.1.39, 1.1.1.40, 4.1.1.3 | - | -
(S)-Malate:NADP+ oxidoreductase(oxaloacetate-decarboxylating) | NADP + L-Malate <-> NADPH + CO2 + Pyruvate | cytosol | 1.1.1.38, 1.1.1.39, 1.1.1.40, 4.1.1.3 | - | -
(R)-Lactate:NAD+ oxidoreductase | NADH + Pyruvate + H+ -> NAD + D-Lactate | cytosol | 1.1.1.28 | - | -
(R)-Lactate:ferricytochrome-c 2-oxidoreductase | 2 Cytochrome c3+ + D-Lactate -> Pyruvate + 2 H+ + 2 Cytochrome c2+ | cytosol | 1.1.2.4, 1.1.2.5 | - | -
Oxaloacetate carboxy-lyase | Oxaloacetate + H+ -> CO2 + Pyruvate | cytosol | 4.1.1.3 | - | -
Acetyl adenylate:CoA ligase (AMP-forming) | CoA + Acetyl adenylate -> AMP + Acetyl-CoA | cytosol | 6.2.1.1 | - | -
Acetate:CoA ligase (AMP-forming) | PPi + Acetyl adenylate -> ATP + Acetate + H+ | cytosol | 6.2.1.1 | - | -
Acetyl phosphate phosphohydrolase | H2O + Acetylphosphate -> Phosphate + Acetate + 2 H+ | cytosol | 3.6.1.7 | - | -
S-(2-Hydroxyacyl)glutathione hydrolase | H2O + (R)-S-Lactoylglutathione -> GSH + H+ + D-Lactate | cytosol | 3.1.2.6 | - | -
NTP:pyruvate O2-phosphotransferase | Phosphoenolpyruvate + NDP -> Pyruvate + NTP | cytosol | 2.7.1.40 | - | -

Subsystem: Pyruvate metabolism